# Cardiolipin Biosynthesis CL(i-12:0/a-13:0/a-21:0/a-21:0) (SMP0049522, PW050430)

Organism: Homo sapiens
Category: Metabolite Pathway / Disease

## Summary
Cardiolipin (CL) is an important component of the inner mitochondrial membrane where it constitutes about 20% of the total lipid composition. It is essential for the optimal function of numerous enzymes that are involved in mitochondrial energy metabolism. (Wikipedia) Cardiolipin biosynthesis occurs mainly in the mitochondria, but there also exists an alternative synthesis route for CDP-diacylglycerol that takes place in the endoplasmic reticulum. This second route may supplement this pathway. All membrane-localized enzymes are coloured dark green in the image. First, dihydroxyacetone phosphate (or glycerone phosphate) from glycolysis is used by the cytosolic enzyme glycerol-3-phosphate dehydrogenase [NAD(+)] to synthesize sn-glycerol 3-phosphate. Second, the mitochondrial outer membrane enzyme glycerol-3-phosphate acyltransferase esterifies an acyl-group to the sn-1 position of sn-glycerol 3-phosphate to form 1-acyl-sn-glycerol 3-phosphate (lysophosphatidic acid or LPA). Third, the enzyme 1-acyl-sn-glycerol-3-phosphate acyltransferase converts LPA into phosphatidic acid (PA or 1,2-diacyl-sn-glycerol 3-phosphate) by esterifying an acyl-group to the sn-2 position of the glycerol backbone. PA is then transferred to the inner mitochondrial membrane to continue cardiolipin synthesis. Fourth, magnesium-dependent phosphatidate cytidylyltransferase catalyzes the conversion of PA into CDP-diacylglycerol. Fifth, CDP-diacylglycerol--glycerol-3-phosphate 3-phosphatidyltransferase synthesizes phosphatidylglycerophosphate (PGP). Sixth, phosphatidylglycerophosphatase and protein-tyrosine phosphatase dephosphorylates PGP to form phosphatidylglycerol (PG). Last, cardiolipin synthase catalyzes the synthesis of cardiolipin by transferring a phosphatidyl group from a second CDP-diacylglycerol to PG. It requires a divalent metal cation cofactor. Newly synthesized cardiolipins undergo remodeling, a process carried out by the enzyme tafazzin. A mutated tafazzin gene disrupts this post-synthetic remodeling and causes Barth syndrome (BTHS), an X-linked human disease (PMID: 16973164). BTHS patients seem to lack acyl specificity and consequently, many potential cardiolipin species can exist (PMID: 16226238).

## Proteins
Phosphatidate cytidylyltransferase 2 (CDS2, O95674); Cardiolipin synthase (CRLS1, Q9UJA2); CDP-diacylglycerol--glycerol-3-phosphate 3-phosphatidyltransferase, mitochondrial (PGS1, Q32NB8); Glycerol-3-phosphate acyltransferase 1, mitochondrial (GPAM, Q9HCL2); Glycerol-3-phosphate dehydrogenase [NAD(+)], cytoplasmic (GPD1, P21695); Phosphatidylglycerophosphatase and protein-tyrosine phosphatase 1 (PTPMT1, Q8WUK0); 1-acyl-sn-glycerol-3-phosphate acyltransferase epsilon (AGPAT5, Q9NUQ2)

## Metabolites
Anteisotridecanoyl-CoA; CDP-DG(a-21:0/a-21:0); CDP-DG(i-12:0/a-13:0); CL(i-12:0/a-13:0/a-21:0/a-21:0); Coenzyme A; Cytidine monophosphate; Cytidine triphosphate; Dihydroxyacetone phosphate; Glycerol 3-phosphate; Hydrogen Ion; Isododecanoyl-CoA; LPA(i-12:0/0:0); NAD; NADH; PA(i-12:0/a-13:0); PG(i-12:0/a-13:0); PGP(i-12:0/a-13:0); Phosphate; Pyrophosphate; Water

## Reactions and transport
1. NADH + Dihydroxyacetone phosphate + Hydrogen Ion => NAD + Glycerol 3-phosphate; catalyst: Glycerol-3-phosphate dehydrogenase [NAD(+)], cytoplasmic (GPD1)
2. Isododecanoyl-CoA + Glycerol 3-phosphate => Coenzyme A + LPA(i-12:0/0:0); catalyst: Glycerol-3-phosphate acyltransferase 1, mitochondrial (GPAM)
3. LPA(i-12:0/0:0) + Anteisotridecanoyl-CoA => Coenzyme A + PA(i-12:0/a-13:0); catalyst: 1-acyl-sn-glycerol-3-phosphate acyltransferase epsilon (AGPAT5)
4. Cytidine triphosphate + PA(i-12:0/a-13:0) => CDP-DG(i-12:0/a-13:0) + Pyrophosphate; catalyst: Phosphatidate cytidylyltransferase 2 (CDS2); EC 2.7.7.41
5. CDP-DG(i-12:0/a-13:0) + Glycerol 3-phosphate => Cytidine monophosphate + PGP(i-12:0/a-13:0); catalyst: CDP-diacylglycerol--glycerol-3-phosphate 3-phosphatidyltransferase, mitochondrial (PGS1); EC 2.7.8.5
6. Water + PGP(i-12:0/a-13:0) => PG(i-12:0/a-13:0) + Phosphate; catalyst: Phosphatidylglycerophosphatase and protein-tyrosine phosphatase 1 (PTPMT1)
7. CDP-DG(a-21:0/a-21:0) + PG(i-12:0/a-13:0) => Cytidine monophosphate + CL(i-12:0/a-13:0/a-21:0/a-21:0); catalyst: Cardiolipin synthase (CRLS1)

## Linked pathways
Glycolysis via Dihydroxyacetone phosphate

## References
PMID 16678169, PMID 21173190, PMID 22409430, PMID 18238778, PMID 16460752, PMID 24549054, PMID 7772607, PMID 14702039, PMID 17974005